Cardiolipin Biosynthesis CL(18:0/18:2(9Z,12Z)/18:0/22:5(4Z,7Z,10Z,13Z,16Z)) (SMP0093679, PW094700)

Organism: Rattus norvegicus
Category: Metabolic

Summary
Cardiolipin (CL) is an important component of the inner mitochondrial membrane where it constitutes about 20% of the total lipid composition. It is essential for the optimal function of numerous enzymes that are involved in mitochondrial energy metabolism (Wikipedia). Cardiolipin biosynthesis occurs mainly in the mitochondria, but there also exists an alternative synthesis route for CDP-diacylglycerol that takes place in the endoplasmic reticulum. This second route may supplement this pathway. All membrane-localized enzymes are coloured dark green in the image. First, dihydroxyacetone phosphate (or glycerone phosphate) from glycolysis is used by the cytosolic enzyme glycerol-3-phosphate dehydrogenase [NAD(+)] to synthesize sn-glycerol 3-phosphate. Second, the mitochondrial outer membrane enzyme glycerol-3-phosphate acyltransferase esterifies an acyl-group to the sn-1 position of sn-glycerol 3-phosphate to form 1-acyl-sn-glycerol 3-phosphate (lysophosphatidic acid or LPA). Third, the enzyme 1-acyl-sn-glycerol-3-phosphate acyltransferase converts LPA into phosphatidic acid (PA or 1,2-diacyl-sn-glycerol 3-phosphate) by esterifying an acyl-group to the sn-2 position of the glycerol backbone. PA is then transferred to the inner mitochondrial membrane to continue cardiolipin synthesis. Fourth, magnesium-dependent phosphatidate cytidylyltransferase catalyzes the conversion of PA into CDP-diacylglycerol. Fifth, CDP-diacylglycerol--glycerol-3-phosphate 3-phosphatidyltransferase synthesizes phosphatidylglycerophosphate (PGP). Sixth, phosphatidylglycerophosphatase and protein-tyrosine phosphatase dephosphorylates PGP to form phosphatidylglycerol (PG). Last, cardiolipin synthase catalyzes the synthesis of cardiolipin by transferring a phosphatidyl group from a second CDP-diacylglycerol to PG. It requires a divalent metal cation cofactor.

Reactions
1. NADH + Dihydroxyacetone phosphate + Hydrogen Ion => NAD + Glycerol 3-phosphate; catalysed by Glycerol-3-phosphate dehydrogenase [NAD(+)], cytoplasmic (Gpd1l)
2. Stearoyl-CoA + Glycerol 3-phosphate => Coenzyme A + LPA(18:0/0:0); catalysed by Glycerol-3-phosphate acyltransferase 2, mitochondrial (Gpat2)
3. Linoleoyl-CoA + LPA(18:0/0:0) => Coenzyme A + PA(18:0/18:2(9Z,12Z)); catalysed by 1-acylglycerol-3-phosphate O-acyltransferase 1
4. Transport: PA(18:0/18:2(9Z,12Z)) [Mitochondrial Outer Membrane] => PA(18:0/18:2(9Z,12Z)) [Mitochondrial Inner Membrane]
5. Cytidine triphosphate + PA(18:0/18:2(9Z,12Z)) => CDP-DG(18:0/18:2(9Z,12Z)) + Pyrophosphate; catalysed by Phosphatidate cytidylyltransferase (Cds2); EC 2.7.7.41
6. CDP-DG(18:0/18:2(9Z,12Z)) + Glycerol 3-phosphate => Cytidine monophosphate + PGP(18:0/18:2(9Z,12Z)); catalysed by CDP-diacylglycerol--glycerol-3-phosphate 3-phosphatidyltransferase (Pgs1); EC 2.7.8.5
7. Water + PGP(18:0/18:2(9Z,12Z)) => PG(18:0/18:2(9Z,12Z)) + Phosphate; catalysed by Phosphatidylglycerophosphatase and protein-tyrosine phosphatase 1 (Ptpmt1)
8. CDP-DG(18:0/22:5(4Z,7Z,10Z,13Z,16Z)) + PG(18:0/18:2(9Z,12Z)) => Cytidine monophosphate + CL(18:0/18:2(9Z,12Z)/18:0/22:5(4Z,7Z,10Z,13Z,16Z)); catalysed by Cardiolipin synthase (CMP-forming) (Crls1)

Linked pathways
Glycolysis via Dihydroxyacetone phosphate

Proteins
Phosphatidate cytidylyltransferase (Cds2, G3V8W2); Phosphatidylglycerophosphatase and protein-tyrosine phosphatase 1 (Ptpmt1, G3V7B6); CDP-diacylglycerol--glycerol-3-phosphate 3-phosphatidyltransferase (Pgs1, D4A5W8); Cardiolipin synthase (CMP-forming) (Crls1, Q5U2V5); Glycerol-3-phosphate dehydrogenase [NAD(+)] (Gpd1l, D3ZAP9); Glycerol-3-phosphate acyltransferase 2, mitochondrial (Gpat2, D3ZI76); 1-acylglycerol-3-phosphate O-acyltransferase 1

Metabolites
CDP-DG(18:0/18:2(9Z,12Z)); CDP-DG(18:0/22:5(4Z,7Z,10Z,13Z,16Z)); CL(18:0/18:2(9Z,12Z)/18:0/22:5(4Z,7Z,10Z,13Z,16Z)); Coenzyme A; Cytidine monophosphate; Cytidine triphosphate; Dihydroxyacetone phosphate; Glycerol 3-phosphate; Hydrogen Ion; LPA(18:0/0:0); Linoleoyl-CoA; NAD; NADH; PA(18:0/18:2(9Z,12Z)); PG(18:0/18:2(9Z,12Z)); PGP(18:0/18:2(9Z,12Z)); Phosphate; Pyrophosphate; Stearoyl-CoA; Water